The Consensus Genome-Scale Metabolic Model of Yeast (sys-bio/temp-biomodels): Sphingolipid metabolism
Organism: Saccharomyces cerevisiae S288C
9 reactions and 17 genes.
The model file names no subsystems; reactions are grouped by the subsystem or pathway that their identifiers have in BiGG, VMH, KEGG or MetaCyc, so a group may be only a fragment of its pathway.

1. serine palmitotransferase (r_0993), EC 2.3.1.50
   H+ + L-serine + palmitoyl-CoA → 3-ketosphinganine + CO2 + CoA  (endoplasmic reticulum)
   Genes: LCB1 [YMR296C] and SAC1 [YKL212W] and LCB2 [YDR062W] and ORM1 [YGR038W] and ORM2 [YLR350W] and TSC3 [YBR058C-A]
   KEGG R01281; MetaNetX MNXR104347
   Note: NOTES: model.S(602,761) curated (PR #222)

2. 3-dehydrosphinganine reductase (r_0041), EC 1.1.1.102
   3-ketosphinganine + H+ + NADPH → NADP(+) + sphinganine  (endoplasmic reticulum)
   Genes: TSC10 [YBR265W]
   KEGG R02978; MetaNetX MNXR94866
   Note: NOTES: model.S(602,36) curated (PR #222)

3. ceramide-1 synthase (26C) (r_0264), EC 2.3.1.24
   hexacosanoyl-CoA + sphinganine → ceramide-1 (C26) + CoA + H+  (endoplasmic reticulum)
   Genes: LAC1 [YKL008C] and LAG1 [YHL003C] and LIP1 [YMR298W]
   KEGG R06517; MetaNetX MNXR126619
   Note: NOTES: MetaNetX ID curated (PR #220) | alternative MetaNetX ID MNXR110315 (PR #220)

4. phytosphingosine synthesis (r_0922), EC 1.-.-.-
   H+ + NADPH + oxygen + sphinganine → H2O + NADP(+) + phytosphingosine  (endoplasmic reticulum)
   Genes: SUR2 [YDR297W]
   KEGG R06525; MetaNetX MNXR103263
   Note: NOTES: MetaNetX ID curated (PR #220) | alternative MetaNetX ID MNXR110321 (PR #220)

5. ceramide-2 synthase (26C) (r_0266), EC 2.3.1.24
   hexacosanoyl-CoA + phytosphingosine → ceramide-2 (C26) + CoA + H+  (endoplasmic reticulum)
   Genes: LAC1 [YKL008C] and LAG1 [YHL003C] and LIP1 [YMR298W]
   KEGG R06527; MetaNetX MNXR126618
   Note: NOTES: MetaNetX ID curated (PR #220) | alternative MetaNetX ID MNXR110323 (PR #220)

6. phytoceramidase (r_0920), EC 1.14.14.-
   cerotic acid + phytosphingosine → ceramide-2 (C26) + H2O  (endoplasmic reticulum)
   Genes: DIT2 [YDR402C]
   KEGG R06527; MetaNetX MNXR126694
   Note: NOTES: MetaNetX ID curated (PR #220) | alternative MetaNetX ID MNXR110323 (PR #220) | model.S(611,709) curated (PR #222)

7. sphingolipid long chain base kinase (sphinganine) (r_1007), EC 2.7.1.91
   ATP + sphinganine → ADP + H+ + sphinganine 1-phosphate  (endoplasmic reticulum)
   Genes: LCB5 [YLR260W] or LCB4 [YOR171C]
   KEGG R02976; MetaNetX MNXR104439

8. sphinganine phosphate lyase (r_1003), EC 4.1.2.27
   sphinganine 1-phosphate → hexadecanal + O-phosphoethanolamine  (endoplasmic reticulum)
   Genes: DPL1 [YDR294C]
   KEGG R02464; MetaNetX MNXR104365

9. sphingoid base-phosphate phosphatase (sphinganine 1-phosphatase) (r_1005), EC 3.1.3.-
   H2O + sphinganine 1-phosphate → phosphate + sphinganine  (endoplasmic reticulum)
   Genes: LCB3 [YJL134W] or YSR3 [YKR053C]
   KEGG R06520; MetaNetX MNXR104280